# Nucleotide metabolism - Leucobacter triazinivorans
KEGG pathway ltr01232
Organism: Leucobacter triazinivorans (Prokaryotes > Bacteria > Actinomycetota > Leucobacter)
Projected from a reference pathway through KEGG orthologs, so not all of it need apply to this organism.
Class: Pathway map

## Deoxyribonucleotide biosynthesis, ADP/GDP/CDP/UDP => dATP/dGTP/dCTP/dUTP (module M00053, complete in this genome)
(1) ADP => dADP. dADP + Thioredoxin disulfide + H2O <=> Thioredoxin + ADP (R02017, EC 1.17.4.1). Catalysed by ribonucleoside-diphosphate reductase alpha chain: nrdE (EVS81_10055); ribonucleoside-diphosphate reductase beta chain: nrdF (EVS81_10060).
(2) dADP <=> dATP. ATP + dADP <=> ADP + dATP (R01137, EC 2.7.4.6). Catalysed by nucleoside-diphosphate kinase: EVS81_00800.
(3) New starting compound: GDP => dGDP. dGDP + Thioredoxin disulfide + H2O <=> GDP + Thioredoxin (R02019, EC 1.17.4.1). Catalysed by ribonucleoside-diphosphate reductase alpha chain: nrdE; ribonucleoside-diphosphate reductase beta chain: nrdF.
(4) dGDP <=> dGTP. ATP + dGDP <=> ADP + dGTP (R01857, EC 2.7.4.6). Catalysed by nucleoside-diphosphate kinase: EVS81_00800.
(5) New starting compound: CDP => dCDP. dCDP + Thioredoxin disulfide + H2O <=> Thioredoxin + CDP (R02024, EC 1.17.4.1). Catalysed by ribonucleoside-diphosphate reductase alpha chain: nrdE; ribonucleoside-diphosphate reductase beta chain: nrdF.
(6) dCDP <=> dCTP. ATP + dCDP <=> ADP + dCTP (R02326, EC 2.7.4.6). Catalysed by nucleoside-diphosphate kinase: EVS81_00800.
(7) New starting compound: UDP <=> dUDP. dUDP + Thioredoxin disulfide + H2O <=> Thioredoxin + UDP (R02018, EC 1.17.4.1). Catalysed by ribonucleoside-diphosphate reductase alpha chain: nrdE; ribonucleoside-diphosphate reductase beta chain: nrdF.
(8) dUDP <=> dUTP. ATP + dUDP <=> ADP + dUTP (R02331, EC 2.7.4.6). Catalysed by nucleoside-diphosphate kinase: EVS81_00800.

## Pyrimidine deoxyribonucleotide biosynthesis, UDP => dTTP (module M00938, complete in this genome)
(1) UDP <=> dUDP. Reaction R02018 (nrdE, nrdF), as in step 7 of module M00053.
(2) dUDP <=> dUTP. Reaction R02331 (EVS81_00800), as in step 8 of module M00053.
(3) dUTP => dUMP. dUTP + H2O <=> dUMP + Diphosphate (R02100, EC 3.6.1.23). Catalysed by dUTP diphosphatase: EVS81_00555.
(4) dUMP => dTMP. dUMP + 5,10-Methylenetetrahydrofolate <=> Dihydrofolate + dTMP (R02101, EC 2.1.1.45). Catalysed by thymidylate synthase: EVS81_02785.
(5) dTMP => dTDP. ATP + dTMP <=> ADP + dTDP (R02094, EC 2.7.4.9). Catalysed by dTMP kinase: EVS81_06885.
(6) dTDP <=> dTTP. ATP + dTDP <=> ADP + dTTP (R02093, EC 2.7.4.6). Catalysed by nucleoside-diphosphate kinase: EVS81_00800.

## Guanine ribonucleotide biosynthesis, IMP => GDP,GTP (module M00050, complete in this genome)
(1) IMP => Xanthosine 5'-phosphate. IMP + NAD+ + H2O <=> Xanthosine 5'-phosphate + NADH + H+ (R01130, EC 1.1.1.205). Catalysed by IMP dehydrogenase: EVS81_03730, guaB (EVS81_03735).
(2) Xanthosine 5'-phosphate => GMP. ATP + Xanthosine 5'-phosphate + Ammonia <=> AMP + Diphosphate + GMP (R01230, EC 6.3.5.2). Catalysed by GMP synthase (glutamine-hydrolysing): EVS81_00335, guaA (EVS81_03715), EVS81_04955. Alternatively: ATP + Xanthosine 5'-phosphate + L-Glutamine + H2O <=> AMP + Diphosphate + GMP + L-Glutamate (R01231, EC 6.3.5.2). Catalysed by GMP synthase (glutamine-hydrolysing): EVS81_00335, guaA, EVS81_04955.
(3) GMP <=> GDP. ATP + GMP <=> ADP + GDP (R00332, EC 2.7.4.8). Catalysed by guanylate kinase: EVS81_00250.
(4) GDP <=> GTP. ATP + GDP <=> ADP + GTP (R00330, EC 2.7.4.6). Catalysed by nucleoside-diphosphate kinase: EVS81_00800.

## Adenine ribonucleotide biosynthesis, IMP => ADP,ATP (module M00049, complete in this genome)
(1) IMP => N6-(1,2-Dicarboxyethyl)-AMP. GTP + IMP + L-Aspartate <=> GDP + Orthophosphate + N6-(1,2-Dicarboxyethyl)-AMP (R01135, EC 6.3.4.4). Catalysed by adenylosuccinate synthase: EVS81_07985.
(2) N6-(1,2-Dicarboxyethyl)-AMP => AMP. N6-(1,2-Dicarboxyethyl)-AMP <=> Fumarate + AMP (R01083, EC 4.3.2.2). Catalysed by adenylosuccinate lyase: EVS81_09060.
(3) AMP <=> ADP. ATP + AMP <=> 2 ADP (R00127, EC 2.7.4.3). Catalysed by adenylate kinase: EVS81_04020.
(4) ADP <=> ATP. ATP + NDP <=> ADP + Nucleoside triphosphate (R00331, EC 2.7.4.6). Catalysed by nucleoside-diphosphate kinase: EVS81_00800.

## Pyrimidine ribonucleotide biosynthesis, UMP => UDP/UTP,CDP/CTP (module M00052, partly present)
(1) UMP <=> UDP. ATP + UMP <=> ADP + UDP (R00158, EC 2.7.4.22). Catalysed by uridylate kinase: EVS81_01905.
(2) UDP <=> UTP. ATP + UDP <=> ADP + UTP (R00156, EC 2.7.4.6). Catalysed by nucleoside-diphosphate kinase: EVS81_00800.
(3) UTP => CTP. Reaction R00571 or R00573. No gene is listed for this step.
(4) CTP <=> CDP. ATP + CDP <=> ADP + CTP (R00570, EC 2.7.4.6). Catalysed by nucleoside-diphosphate kinase: EVS81_00800.

## Guanine ribonucleotide degradation, GMP => Urate (module M00959, partly present)
(1) GMP => Guanosine. GMP + H2O <=> Guanosine + Orthophosphate (R01227, EC 3.1.3.5). Catalysed by 5'-nucleotidase: EVS81_11045.
(2) Guanosine <=> Guanine. Guanosine + Orthophosphate <=> Guanine + alpha-D-Ribose 1-phosphate (R02147, EC 2.4.2.1). Catalysed by purine-nucleoside phosphorylase: EVS81_11250.
(3) Guanine => Xanthine. Reaction R01676. No gene is listed for this step.
(4) Xanthine => Urate. Reaction R02103 or R02107. No gene is listed for this step.

## Further reactions
- IMP => Inosine. IMP + H2O <=> Inosine + Orthophosphate (R01126, EC 3.1.3.5). Catalysed by 5'-nucleotidase: EVS81_11045.
- AMP => Adenosine. AMP + H2O <=> Adenosine + Orthophosphate (R00183, EC 3.1.3.5). Catalysed by 5'-nucleotidase: EVS81_11045.
- Inosine <=> Hypoxanthine. Inosine + Orthophosphate <=> Hypoxanthine + alpha-D-Ribose 1-phosphate (R01863, EC 2.4.2.1). Catalysed by purine-nucleoside phosphorylase: EVS81_11250.
- Adenine <=> AMP. AMP + Diphosphate <=> Adenine + 5-Phospho-alpha-D-ribose 1-diphosphate (R00190, EC 2.4.2.7). Catalysed by adenine phosphoribosyltransferase: EVS81_10905.
- Hypoxanthine => IMP. IMP + Diphosphate <=> Hypoxanthine + 5-Phospho-alpha-D-ribose 1-diphosphate (R01132, EC 2.4.2.8). Catalysed by hypoxanthine phosphoribosyltransferase: hpt (EVS81_05640).
- GMP => IMP. IMP + Ammonia + NADP+ <=> GMP + NADPH + H+ (R01134, EC 1.7.1.7). Catalysed by GMP reductase: EVS81_14410.
- dGTP => Deoxyguanosine. dGTP + H2O <=> Deoxyguanosine + Triphosphate (R01856, EC 3.1.5.1). Catalysed by dGTPase: EVS81_00695, dgt (EVS81_07425).
- dGMP => Deoxyguanosine. dGMP + H2O <=> Deoxyguanosine + Orthophosphate (R01968, EC 3.1.3.5). Catalysed by 5'-nucleotidase: EVS81_11045.
- Deoxyguanosine <=> Guanine. Deoxyguanosine + Orthophosphate <=> Guanine + 2-Deoxy-D-ribose 1-phosphate (R01969, EC 2.4.2.1). Catalysed by purine-nucleoside phosphorylase: EVS81_11250.
- Guanine => GMP. GMP + Diphosphate <=> Guanine + 5-Phospho-alpha-D-ribose 1-diphosphate (R01229, EC 2.4.2.8). Catalysed by hypoxanthine phosphoribosyltransferase: hpt.
- dGMP <=> dGDP. ATP + dGMP <=> ADP + dGDP (R02090, EC 2.7.4.8). Catalysed by guanylate kinase: EVS81_00250.
- Cytosine => Uracil. Cytosine + H2O <=> Uracil + Ammonia (R00974, EC 3.5.4.1). Catalysed by cytosine/creatinine deaminase: EVS81_15565, EVS81_15585.
- Uracil => UMP. UMP + Diphosphate <=> Uracil + 5-Phospho-alpha-D-ribose 1-diphosphate (R00966, EC 2.4.2.9). Catalysed by uracil phosphoribosyltransferase: EVS81_10690; pyrimidine operon attenuation protein / uracil phosphoribosyltransferase: pyrR (EVS81_00220).
- UMP => Uridine. UMP + H2O <=> Uridine + Orthophosphate (R00963, EC 3.1.3.5). Catalysed by 5'-nucleotidase: EVS81_11045.
- Uridine <=> Uracil. Uridine + Orthophosphate <=> Uracil + alpha-D-Ribose 1-phosphate (R01876, EC 2.4.2.3). Catalysed by uridine phosphorylase: EVS81_11905.
- CMP => Cytidine. CMP + H2O <=> Cytidine + Orthophosphate (R00511, EC 3.1.3.5). Catalysed by 5'-nucleotidase: EVS81_11045.
- CMP <=> CDP. ATP + CMP <=> ADP + CDP (R00512, EC 2.7.4.25). Catalysed by CMP/dCMP kinase: cmk (EVS81_06385).
- dUMP => dUDP. ATP + dUMP <=> ADP + dUDP (R02098, EC 2.7.4.9). Catalysed by dTMP kinase: EVS81_06885.
- dUMP => Deoxyuridine. dUMP + H2O <=> Deoxyuridine + Orthophosphate (R02102, EC 3.1.3.5). Catalysed by 5'-nucleotidase: EVS81_11045.
- dCMP => Deoxycytidine. dCMP + H2O <=> Deoxycytidine + Orthophosphate (R01664, EC 3.1.3.5). Catalysed by 5'-nucleotidase: EVS81_11045.
- dCMP <=> dCDP. ATP + dCMP <=> ADP + dCDP (R01665, EC 2.7.4.25). Catalysed by CMP/dCMP kinase: cmk.
- dCTP => dUTP. dCTP + H2O <=> dUTP + Ammonia (R02325, EC 3.5.4.13). Catalysed by dCTP deaminase: EVS81_09470.
- dTMP => Thymidine. dTMP + H2O <=> Thymidine + Orthophosphate (R01569, EC 3.1.3.5). Catalysed by 5'-nucleotidase: EVS81_11045.
- dTTP => dTMP. dTTP + H2O <=> dTMP + Diphosphate (R11323, EC 3.6.1.-). Catalysed by nucleoside triphosphate pyrophosphatase: maf (EVS81_11305).
- Adenosine <=> Adenine. Adenosine + Orthophosphate <=> Adenine + alpha-D-Ribose 1-phosphate (R01561, EC 2.4.2.1). Catalysed by purine-nucleoside phosphorylase: EVS81_11250.
- Xanthine => Xanthosine 5'-phosphate. Xanthosine 5'-phosphate + Diphosphate <=> Xanthine + 5-Phospho-alpha-D-ribose 1-diphosphate (R02142, EC 2.4.2.8). Catalysed by hypoxanthine phosphoribosyltransferase: hpt.
- Xanthosine 5'-phosphate => Xanthosine. Xanthosine 5'-phosphate + H2O <=> Xanthosine + Orthophosphate (R02719, EC 3.1.3.5). Catalysed by 5'-nucleotidase: EVS81_11045.
- Xanthosine <=> Xanthine. Xanthosine + Orthophosphate <=> Xanthine + alpha-D-Ribose 1-phosphate (R02297, EC 2.4.2.1). Catalysed by purine-nucleoside phosphorylase: EVS81_11250.
- UTP => UMP. UTP + H2O <=> UMP + Diphosphate (R00662, EC 3.6.1.-). Catalysed by nucleoside triphosphate pyrophosphatase: maf.
- CTP => CMP. CTP + H2O <=> CMP + Diphosphate (R00515, EC 3.6.1.-). Catalysed by nucleoside triphosphate pyrophosphatase: maf.
- XTP => Xanthosine 5'-phosphate. XTP + H2O <=> Xanthosine 5'-phosphate + Diphosphate (R02720, EC 3.6.1.66). Catalysed by XTP/dITP diphosphohydrolase: rdgB (EVS81_15165).
- dIDP <=> dITP. ATP + dIDP <=> ADP + dITP (R03530, EC 2.7.4.6). Catalysed by nucleoside-diphosphate kinase: EVS81_00800.
- dITP => 2'-Deoxyinosine 5'-phosphate. dITP + H2O <=> 2'-Deoxyinosine 5'-phosphate + Diphosphate (R03531, EC 3.6.1.66). Catalysed by XTP/dITP diphosphohydrolase: rdgB.
- 2'-Deoxyinosine 5'-phosphate => Deoxyinosine. 2'-Deoxyinosine 5'-phosphate + H2O <=> Deoxyinosine + Orthophosphate (R12958, EC 3.1.3.5). Catalysed by 5'-nucleotidase: EVS81_11045.
- Deoxyinosine <=> Hypoxanthine. Deoxyinosine + Orthophosphate <=> Hypoxanthine + 2-Deoxy-D-ribose 1-phosphate (R02748, EC 2.4.2.1). Catalysed by purine-nucleoside phosphorylase: EVS81_11250.
- IDP <=> ITP. ATP + IDP <=> ADP + ITP (R00722, EC 2.7.4.6). Catalysed by nucleoside-diphosphate kinase: EVS81_00800.
- dAMP <=> dADP. ATP + dAMP <=> ADP + dADP (R01547, EC 2.7.4.3). Catalysed by adenylate kinase: EVS81_04020.
- dAMP => Deoxyadenosine. dAMP + H2O <=> Deoxyadenosine + Orthophosphate (R02088, EC 3.1.3.5). Catalysed by 5'-nucleotidase: EVS81_11045.
- Deoxyadenosine <=> Adenine. Deoxyadenosine + Orthophosphate <=> Adenine + 2-Deoxy-D-ribose 1-phosphate (R02557, EC 2.4.2.1). Catalysed by purine-nucleoside phosphorylase: EVS81_11250.

## Modules complete in this genome
- Adenine ribonucleotide biosynthesis, IMP => ADP,ATP (M00049)
- Guanine ribonucleotide biosynthesis, IMP => GDP,GTP (M00050)
- Deoxyribonucleotide biosynthesis, ADP/GDP/CDP/UDP => dATP/dGTP/dCTP/dUTP (M00053)
- Pyrimidine deoxyribonucleotide biosynthesis, UDP => dTTP (M00938)
